One subsystem of AGORA2 Streptococcus sanguinis ATCC 49296, a genome-scale metabolic model of Streptococcus sanguinis ATCC 49296, version 2.01: 60 reactions and 37 genes.

reaction | equation | compartment | EC | gene rule | PMID
R07384 | CMP + 2 H+ + Plasmenylethanolamine ⇌ 1-Alkenyl-2-acylglycerol + CDP-ethanolamine(1-) | cytosol | - | WP_000625784.1 or HMPREF8578_RS02705 | -
CDP-glycerol polyglycerophosphate glycerophosphotransferase | N-Acetyl-beta-D-mannosaminyl-1,4-N-acetyl-D- glucosaminyldiphosphoundecaprenol + 45 CDPglycerol ⇌ 45 CMP + 45 H+ + Prenol-45n teichoic acid | cytosol | - | - | -
D-alanine-polyphosphoribitol ligase | 45 D-alanine + 45 ATP + Prenol-45n teichoic acid → 45 AMP + 45 H2O + 45 Diphosphate + Prenol-45n teichoic acid-alanine substituted | cytosol | - | (HMPREF8578_RS04855 or HMPREF8578_RS05165) and HMPREF8578_RS04840 and (WP_000351968.1 or HMPREF8578_RS04850) and (HMPREF8578_RS04845 or HMPREF8578_RS05160) | -
Teichoic acid D-alanine substituted export | Peptidoglycan polymer (n-1 subunits) + Prenol-45n teichoic acid-alanine substituted ⇌ glycerol teichoic acid (n=45), linked, D-ala substituted + Undecaprenyl phosphate | cytosol | - | - | -
UDP-N-acetylglucosamine:undecaprenylphosphate N-acetylglucosamine -1-phosphate transferase | UDP-N-acetyl-alpha-D-glucosamine(2-) + Undecaprenyl phosphate → UMP + Undecaprenyl diphospho N-acetyl-glucosamine | cytosol | 2.7.8.33 | - | -
Minor teichoic acid synthesis (n=30) | H2O + 30 UDP-N-acetyl-D-galactosamine(2-) + 30 UDPglucose ⇌ minor teichoic acid (acetylgalactosamine glucose phosphate, n=30) + 30 UDP + 30 UMP | cytosol | - | - | -
phospho-N-acetylmuramoyl-pentapeptide-transferase (gamma-glutamate) | UDP-N-acetylmuramoyl-L-alanyl-gamma-D-glutamyl-L-lysyl-D-alanyl-D-alanine + Undecaprenyl phosphate → Undecaprenyl-diphospho-N-acetylmuramoyl-L-alanyl-gamma-D-glutamyl-L-lysyl-D-alanyl-D-alanine + UMP | cytosol | 2.7.8.13 | WP_000625784.1 or HMPREF8578_RS02705 | -
UDP-N-acetylglucosamine-N-acetylmuramyl-(pentapeptide)pyrophosphoryl-undecaprenol N-acetylglucosamine transferase | Undecaprenyl-diphospho-N-acetylmuramoyl-L-alanyl-gamma-D-glutamyl-L-lysyl-D-alanyl-D-alanine + UDP-N-acetyl-alpha-D-glucosamine(2-) → H+ + Undecaprenyl-diphospho-N-acetylmuramoyl-(N-acetylglucosamine)-L-alanyl-gamma-D-glutamyl-L-lysyl-D-alanyl-D-alanine + UDP | cytosol | 2.4.1.227 | HMPREF8578_RS07575 or WP_000724789.1 | -
glutamine synthetase (uaaGgla) | ATP + Ammonium + Undecaprenyl-diphospho-N-acetylmuramoyl-(N-acetylglucosamine)-L-alanyl-gamma-D-glutamyl-L-lysyl-D-alanyl-D-alanine → ADP + H+ + phosphate + Undecaprenyl-diphospho-N-acetylmuramoyl-(N-acetylglucosamine)-L-alanyl-D-isoglutaminyl-L-lysyl-D-alanyl-D-alanine | cytosol | 6.3.1.2 | HMPREF8578_RS02585 | -
phospho-N-acetylmuramoyl-pentapeptide-transferase (meso-2,6-diaminopimelate) | Undecaprenyl phosphate + UDP-N-acetylmuramoyl-L-alanyl-D-glutamyl-meso-2,6-diaminopimeloyl-D-alanyl-D-alanine → Undecaprenyl-diphospho-N-acetylmuramoyl-L-alanyl-D-glutamyl-meso-2,6-diaminopimeloyl-D-alanyl-D-alanine + UMP | cytosol | 2.7.8.13 | WP_000625784.1 or HMPREF8578_RS02705 | -
UDP-N-acetylglucosamine-N-acetylmuramyl-(pentapeptide)pyrophosphoryl-undecaprenol N-acetylglucosamine transferase | UDP-N-acetyl-alpha-D-glucosamine(2-) + Undecaprenyl-diphospho-N-acetylmuramoyl-L-alanyl-D-glutamyl-meso-2,6-diaminopimeloyl-D-alanyl-D-alanine → H+ + Undecaprenyl-diphospho-N-acetylmuramoyl-(N-acetylglucosamine)-L-ala-D-glu-meso-2,6-diaminopimeloyl-D-ala-D-ala + UDP | cytosol | 2.4.1.227 | WP_000724789.1 or HMPREF8578_RS07575 | -
glutamine synthetase (uaagmda) | ATP + Ammonium + Undecaprenyl-diphospho-N-acetylmuramoyl-(N-acetylglucosamine)-L-ala-D-glu-meso-2,6-diaminopimeloyl-D-ala-D-ala → ADP + H+ + phosphate + Undecaprenyl-diphospho-N-acetylmuramoyl-(N-acetylglucosamine)-L-alanyl-D-glutaminyl-meso-2,6-diaminopimeloyl-D-alanyl-D-alanine | cytosol | 6.3.1.2 | HMPREF8578_RS02585 | -
Peptidoglycan subunit synthesis | Peptidoglycan polymer (n-1 subunits) + H+ + Undecaprenyl-diphospho-N-acetylmuramoyl-(N-acetylglucosamine)-L-ala-D-glu-meso-2,6-diaminopimeloyl-D-ala-D-ala → Peptidoglycan polymer (n subunits) + CO2 + Undecaprenyl diphosphate | cytosol | - | HMPREF8578_RS06470 or HMPREF8578_RS03390 or HMPREF8578_RS03910 | -
undecaprenyl-diphosphatase | H2O + Undecaprenyl diphosphate → H+ + phosphate + Undecaprenyl phosphate | cytosol | 3.6.1.27 | WP_000273574.1 or HMPREF8578_RS06305 | -
Teichoic acid glucose substituted export | Peptidoglycan polymer (n-1 subunits) + Prenol-45n teichoic acid-glucose substituted ⇌ glycerol teichoic acid (n=45), linked, glucose substituted + Undecaprenyl phosphate | cytosol | - | - | -
Teichoic acid unsubstituted export | Peptidoglycan polymer (n-1 subunits) + Prenol-45n teichoic acid ⇌ glycerol teichoic acid (n=45), linked, unsubstituted + Undecaprenyl phosphate | cytosol | - | - | -
Polyglycerol-phosphate alpha-glucosyltransferase | Prenol-45n teichoic acid + 45 UDPglucose ⇌ 45 H+ + Prenol-45n teichoic acid-glucose substituted + 45 UDP | cytosol | - | HMPREF8578_RS06420 | -
Ethanolamine ammonia-lyase | Ethanolamine → Acetaldehyde + Ammonium | cytosol | 4.3.1.7 | HMPREF8578_RS04320 or WP_000610729.1 | -
glucosamine-1-phosphate N-acetyltransferase | Acetyl-CoA + D-Glucosamine 1-phosphate → N-Acetyl-D-glucosamine 1-phosphate + CoA + H+ | cytosol | 2.3.1.157 | 888049.3.1943_5_4.peg | -
glutamine synthetase (uaaAgld) | ATP + Ammonium + Undecaprenyl-diphospho-N-acetylmuramoyl-(N-acetylglucosamine)-L-alanyl-D-glutamyl-L-lysyl-D-alanyl-D-alanine → ADP + H+ + phosphate + Undecaprenyl-diphospho-N-acetylmuramoyl-(N-acetylglucosamine)-L-alanyl-D-glutaminyl-L-lysyl-D-alanyl-D-alanine | cytosol | 6.3.1.2 | HMPREF8578_RS02585 | -
Hexadecanoyl(palmitoyl)-glycerol-3-phosphate O-acyltransferase | Glycerol 3-phosphate + fa6coa,Iso-C16:0 CoA Isohexadecanoyl-CoA ⇌ 1-hexadecanoyl-sn-glycerol 3-phosphate + CoA | cytosol | - | WP_000988206.1 or (HMPREF8578_RS04425 and HMPREF8578_RS10265) | -
isoheptadecanoyl-UDP-glucosyltransferase (monoglucosyl) | 1,2-Diisoheptadecanoyl-sn-glycerol + UDPglucose ⇌ H+ + Monoglucosyl-1,2 diisoheptadecanoylglycerol + UDP | cytosol | - | - | -
isoheptadecanoyl-UDP-glucosyltransferase (diglucosyl) | Monoglucosyl-1,2 diisoheptadecanoylglycerol + UDPglucose ⇌ Diglucosyl-1,2 diisoheptadecanoylglycerol + H+ + UDP | cytosol | - | - | -
isoheptadecanoyl-lipoteichoic acid synthesis (n=24), linked, unsubstituted | 24 CDPglycerol + Diglucosyl-1,2 diisoheptadecanoylglycerol ⇌ 24 CMP + 24 H+ + Isoheptadecanoyllipoteichoic acid (n=24), linked, unsubstituted | cytosol | 2.7.8.12 | - | -
Isoheptadecanoyl-lipoteichoic acid synthesis n=24 linked glucose substituted | Isoheptadecanoyllipoteichoic acid (n=24), linked, unsubstituted + 24 UDPglucose ⇌ 24 H+ + Isoheptadecanoyllipoteichoic acid (n=24), linked, glucose substituted + 24 UDP | cytosol | - | HMPREF8578_RS06420 | -
Isoheptadecanoyl-lipoteichoic acid synthesis n=24 unlinked D-alanine substituted | 24 D-alanine + 24 ATP + Isoheptadecanoyllipoteichoic acid (n=24), linked, unsubstituted → 24 AMP + 24 H2O + Isoheptadecanoyllipoteichoic acid (n=24), linked, D-alanine substituted + 24 Diphosphate | cytosol | - | HMPREF8578_RS05165 or HMPREF8578_RS04855 | -
isoheptadecanoyl-lipoteichoic acid synthesis (n=24), linked, N-acetylglucosamine substituted | Isoheptadecanoyllipoteichoic acid (n=24), linked, unsubstituted + 24 UDP-N-acetyl-alpha-D-glucosamine(2-) ⇌ 24 H+ + Isoheptadecanoyllipoteichoic acid (n=24), linked, N-acetyl-D-glucosamine + 24 UDP | cytosol | 2.7.8.- | - | -
phosphoglucosamine mutase | D-Glucosamine 1-phosphate ⇌ D-Glucosamine 6-phosphate | cytosol | 5.4.2.10 | 888049.3.520_3.peg | -
Stearoyl-glycerol-3-phosphate O-acyltransferase | Glycerol 3-phosphate + Stearoyl-CoA (n-C18:0CoA) → 1-octadecanoyl-sn-glycerol 3-phosphate + CoA | cytosol | - | WP_000988206.1 or (HMPREF8578_RS10265 and HMPREF8578_RS04425) | -
Stearoyl-UDP-glucosyltransferase monoglucosyl | 1,2-Diacyl-sn-glycerol (dioctadecanoyl, n-C18:0) + UDPglucose → H+ + Monoglucosyl-1,2 distearoylglycerol + UDP | cytosol | - | - | -
Stearoyl-UDP-glucosyltransferase diglucosyl | Monoglucosyl-1,2 distearoylglycerol + UDPglucose → Diglucosyl-1,2 distearoylglycerol + H+ + UDP | cytosol | - | - | -
stearoyl-lipoteichoic acid synthesis (n=24), linked, unsubstituted | 24 CDPglycerol + Diglucosyl-1,2 distearoylglycerol ⇌ 24 CMP + 24 H+ + Stearoyllipoteichoic acid (n=24), linked, unsubstituted | cytosol | 2.7.8.12 | - | -
Stearoyl-lipoteichoic acsd synthesis n=24 linked glucose substituted | Stearoyllipoteichoic acid (n=24), linked, unsubstituted + 24 UDPglucose ⇌ 24 H+ + Stearoyllipoteichoic acid (n=24), linked, glucose substituted + 24 UDP | cytosol | - | HMPREF8578_RS06420 | -
Stearoyl-lipoteichoic acid synthesis n=24 unlinked D-alanine substituted | 24 D-alanine + 24 ATP + Stearoyllipoteichoic acid (n=24), linked, unsubstituted → 24 AMP + 24 H2O + 24 Diphosphate + Stearoyllipoteichoic acid (n=24), linked, D-alanine substituted | cytosol | - | HMPREF8578_RS04855 or HMPREF8578_RS05165 | -
stearoyl-lipoteichoic acid synthesis (n=24), linked, N-acetylglucosamine substituted | Stearoyllipoteichoic acid (n=24), linked, unsubstituted + 24 UDP-N-acetyl-alpha-D-glucosamine(2-) ⇌ 24 H+ + Stearoyllipoteichoic acid (n=24), linked, N-acetyl-D-glucosamine + 24 UDP | cytosol | 2.7.8.- | - | -
Tetradecanoyl-CoA(myristoyl)-glycerol-3-phosphate O-acyltransferase | Glycerol 3-phosphate + Tetradecanoyl-CoA (n-C14:0CoA) ⇌ 1-tetradecanoyl-sn-glycerol 3-phosphate + CoA | cytosol | - | WP_000988206.1 or (HMPREF8578_RS10265 and HMPREF8578_RS04425) | -
anteisoheptadecanoyl-lipoteichoic acid synthesis (n=24), linked, unsubstituted | 24 CDPglycerol + Diglucosyl-1,2 dianteisoheptadecanoylglycerol ⇌ Anteisoheptadecanoyllipoteichoic acid (n=24), linked, unsubstituted + 24 CMP + 24 H+ | cytosol | 2.7.8.12 | - | -
Anteisoheptadecanoyl-lipoteichoic acid synthesis n=24 linked glucose substituted | Anteisoheptadecanoyllipoteichoic acid (n=24), linked, unsubstituted + 24 UDPglucose ⇌ Anteisoheptadecanoyllipoteichoic acid (n=24), linked, glucose substituted + 24 H+ + 24 UDP | cytosol | - | HMPREF8578_RS06420 | -
Anteisoheptadecanoyl-lipoteichoic acid synthesis n=24 unlinked D-alanine substituted | Anteisoheptadecanoyllipoteichoic acid (n=24), linked, unsubstituted + 24 D-alanine + 24 ATP → Anteisoheptadecanoyllipoteichoic acid (n=24), linked, D-alanine substituted + 24 AMP + 24 H2O + 24 Diphosphate | cytosol | - | HMPREF8578_RS05165 or HMPREF8578_RS04855 | -
anteisoheptadecanoyl-lipoteichoic acid synthesis (n=24), linked, N-acetylglucosamine substituted | Anteisoheptadecanoyllipoteichoic acid (n=24), linked, unsubstituted + 24 UDP-N-acetyl-alpha-D-glucosamine(2-) ⇌ Anteisoheptadecanoyllipoteichoic acid (n=24), linked, N-acetyl-D-glucosamine + 24 H+ + 24 UDP | cytosol | 2.7.8.- | - | -
Myristoyl-lipoteichoic acid synthesis n=24 linked glucose substituted | Myristoyllipoteichoic acid (n=24), linked, unsubstituted + 24 UDPglucose ⇌ 24 H+ + Myristoyllipoteichoic acid (n=24), linked, glucose substituted + 24 UDP | cytosol | - | HMPREF8578_RS06420 | -
Palmitoyl-lipoteichoic acid synthesis n=24 linked glucose substituted | Palmitoyllipoteichoic acid (n=24), linked, unsubstituted + 24 UDPglucose ⇌ 24 H+ + Palmitoyllipoteichoic acid (n=24), linked, glucose substituted + 24 UDP | cytosol | - | HMPREF8578_RS06420 | -
Anteisopentadecanoyl-lipoteichoic acid synthesis n=24 linked glucose substituted | Anteisopentadecanoyllipoteichoic acid (n=24), linked, unsubstituted + 24 UDPglucose ⇌ Anteisopentadecanoyllipoteichoic acid (n=24), linked, glucose substituted + 24 H+ + 24 UDP | cytosol | - | HMPREF8578_RS06420 | -
Isotetradecanoyl-lipoteichoic acid synthesis n=24 linked glucose substituted | Isotetradecanoyllipoteichoic acid (n=24), linked, unsubstituted + 24 UDPglucose ⇌ 24 H+ + Isotetradecanoyllipoteichoic acid (n=24), linked, glucose substituted + 24 UDP | cytosol | - | HMPREF8578_RS06420 | -
Isopentadecanoyl-lipoteichoic acid synthesis n=24 linked glucose substituted | Isopentadecanoyllipoteichoic acid (n=24), linked, unsubstituted + 24 UDPglucose ⇌ 24 H+ + Isopentadecanoyllipoteichoic acid (n=24), linked, glucose substituted + 24 UDP | cytosol | - | HMPREF8578_RS06420 | -
Isohexadecanoyl-lipoteichoic acid synthesis n=24 linked glucose substituted | Isohexadecanoyllipoteichoic acid (n=24), linked, unsubstituted + 24 UDPglucose ⇌ 24 H+ + Isohexadecanoyllipoteichoic acid (n=24), linked, glucose substituted + 24 UDP | cytosol | - | HMPREF8578_RS06420 | -
Myristoyl-lipoteichoic acid synthesis n=24 unlinked D-alanine substituted | 24 D-alanine + 24 ATP + Myristoyllipoteichoic acid (n=24), linked, unsubstituted → 24 AMP + 24 H2O + Myristoyllipoteichoic acid (n=24), linked, D-alanine substituted + 24 Diphosphate | cytosol | - | HMPREF8578_RS05165 or HMPREF8578_RS04855 | -
Palmitoyl-lipoteichoic acid synthesis n=24 unlinked D-alanine substituted | 24 D-alanine + 24 ATP + Palmitoyllipoteichoic acid (n=24), linked, unsubstituted → 24 AMP + 24 H2O + Palmitoyllipoteichoic acid (n=24), linked, D-alanine substituted + 24 Diphosphate | cytosol | - | HMPREF8578_RS05165 or HMPREF8578_RS04855 | -
Anteisopentadecanoyl-lipoteichoic acid synthesis n=24 unlinked D-alanine substituted | Anteisopentadecanoyllipoteichoic acid (n=24), linked, unsubstituted + 24 D-alanine + 24 ATP → Anteisopentadecanoyllipoteichoic acid (n=24), linked, D-alanine substituted + 24 AMP + 24 H2O + 24 Diphosphate | cytosol | - | HMPREF8578_RS05165 or HMPREF8578_RS04855 | -
Isotetradecanoyl-lipoteichoic acid synthesis n=24 unlinked D-alanine substituted | 24 D-alanine + 24 ATP + Isotetradecanoyllipoteichoic acid (n=24), linked, unsubstituted → 24 AMP + 24 H2O + Isotetradecanoyllipoteichoic acid (n=24), linked, D-alanine substituted + 24 Diphosphate | cytosol | - | HMPREF8578_RS05165 or HMPREF8578_RS04855 | -
Isopentadecanoyl-lipoteichoic acid synthesis n=24 unlinked D-alanine substituted | 24 D-alanine + 24 ATP + Isopentadecanoyllipoteichoic acid (n=24), linked, unsubstituted → 24 AMP + 24 H2O + Isopentadecanoyllipoteichoic acid (n=24), linked, D-alanine substituted + 24 Diphosphate | cytosol | - | HMPREF8578_RS05165 or HMPREF8578_RS04855 | -
Isohexadecanoyl-lipoteichoic acid synthesis n=24 unlinked D-alanine substituted | 24 D-alanine + 24 ATP + Isohexadecanoyllipoteichoic acid (n=24), linked, unsubstituted → 24 AMP + 24 H2O + Isohexadecanoyllipoteichoic acid (n=24), linked, D-alanine substituted + 24 Diphosphate | cytosol | - | HMPREF8578_RS04855 or HMPREF8578_RS05165 | -
UDP-N-acetylenolpyruvoylglucosamine reductase | H+ + NADPH + UDP-N-acetyl-3-O-(1-carboxyvinyl)-D-glucosamine → NADP+ + UDP-N-acetylmuramate | cytosol | 1.1.1.158 | WP_000847077.1 or WP_000111592.1 or HMPREF8578_RS10665 | -
UDP-N-acetylmuramoyl-L-alanine synthetase | L-alanine + ATP + UDP-N-acetylmuramate → ADP + H+ + phosphate + UDP-N-acetylmuramoyl-L-alanine | cytosol | 6.3.2.8 | HMPREF8578_RS11005 | -
UDP-N-acetylmuramoyl-L-alanyl-D-glutamate synthetase | ATP + D-Glutamate + UDP-N-acetylmuramoyl-L-alanine → ADP + H+ + phosphate + UDP-N-acetylmuramoyl-L-alanyl-D-glutamate | cytosol | 6.3.2.9 | WP_000863071.1 or HMPREF8578_RS07570 | -
UDP-N-acetylmuramoyl-L-alanyl-D-glutamate:L-lysine ligase | ATP + L-lysine + UDP-N-acetylmuramoyl-L-alanyl-D-glutamate ⇌ ADP + H+ + phosphate + UDP-N-acetylmuramoyl-L-alanyl-alpha-D-glutamyl-L-lysine | cytosol | - | HMPREF8578_RS03890 or WP_000642758.1 | -
UDP-N-acetylmuramoyl-L-alanyl-D-glutamyl-meso-2,6-diaminopimelate synthetase | meso-2,6-Diaminoheptanedioate + ATP + UDP-N-acetylmuramoyl-L-alanyl-D-glutamate → ADP + H+ + phosphate + UDP-N-acetylmuramoyl-L-alanyl-D-gamma-glutamyl-meso-2,6-diaminopimelate | cytosol | 6.3.2.13 | WP_000892225.1 or WP_000590273.1 | -
UDP-N-acetylmuramoyl-L-alanyl-D-glutamyl-meso-2,6-diaminopimeloyl-D-alanyl-D-alanine synthetase | D-Alanyl-D-alanine + ATP + UDP-N-acetylmuramoyl-L-alanyl-D-gamma-glutamyl-meso-2,6-diaminopimelate → ADP + H+ + phosphate + UDP-N-acetylmuramoyl-L-alanyl-D-glutamyl-meso-2,6-diaminopimeloyl-D-alanyl-D-alanine | cytosol | 6.3.2.15 | - | -
Undecaprenyl diphosphate synthase | Farnesyl diphosphate + 8 Isopentenyl diphosphate → 8 Diphosphate + Undecaprenyl diphosphate | cytosol | 2.5.1.31 | HMPREF8578_RS05860 | -
URFGTT | 2-Octaprenyl-6-methoxy-1,4-benzoquinone + S-Adenosyl-L-methionine → 2-Octaprenyl-3-methyl-6-methoxy-1,4-benzoquinone + S-Adenosyl-L-homocysteine + H+ | cytosol | 2.1.1.- | 888049.3.1618_13.peg | -

Subsystem: Cell wall biosynthesis